One subsystem of Model Exported from COBRA Toolbox (emilpaulitz/PCM), a genome-scale metabolic model of an organism or community that the file does not name: 12 reactions and 7 genes.

1. L-tyrosine:2-oxoglutarate aminotransferase
   alpha-Ketoglutarate, 2-Oxoglutarate + H+, proton + L-Tyrosine → Glutamate + 3-(4-Hydroxyphenyl)pyruvate  (chloroplast)
   Genes: ATAre_2_1G63850

2. L-tyrosine:2-oxoglutarate aminotransferase (reversible)
   Glutamate + 3-(4-Hydroxyphenyl)pyruvate → alpha-Ketoglutarate, 2-Oxoglutarate + H+, proton + L-Tyrosine  (chloroplast)
   Genes: ATAre_2_1G63850

3. L-tyrosine:2-oxoglutarate aminotransferase
   alpha-Ketoglutarate, 2-Oxoglutarate + H+, proton + L-Tyrosine → Glutamate + 3-(4-Hydroxyphenyl)pyruvate  (chloroplast)
   Genes: ATAre_2_2G21970

4. L-tyrosine:2-oxoglutarate aminotransferase (reversible)
   Glutamate + 3-(4-Hydroxyphenyl)pyruvate → alpha-Ketoglutarate, 2-Oxoglutarate + H+, proton + L-Tyrosine  (chloroplast)
   Genes: ATAre_2_2G21970

5. L-tyrosine:2-oxoglutarate aminotransferase
   alpha-Ketoglutarate, 2-Oxoglutarate + H+, proton + L-Tyrosine → Glutamate + 3-(4-Hydroxyphenyl)pyruvate  (chloroplast)
   Genes: ATAre_2_4G27790

6. L-tyrosine:2-oxoglutarate aminotransferase (reversible)
   Glutamate + 3-(4-Hydroxyphenyl)pyruvate → alpha-Ketoglutarate, 2-Oxoglutarate + H+, proton + L-Tyrosine  (chloroplast)
   Genes: ATAre_2_4G27790

7. L-tyrosine:2-oxoglutarate aminotransferase
   alpha-Ketoglutarate, 2-Oxoglutarate + H+, proton + L-Tyrosine → Glutamate + 3-(4-Hydroxyphenyl)pyruvate  (chloroplast)
   Genes: ATAre_2_4G38760

8. L-tyrosine:2-oxoglutarate aminotransferase (reversible)
   Glutamate + 3-(4-Hydroxyphenyl)pyruvate → alpha-Ketoglutarate, 2-Oxoglutarate + H+, proton + L-Tyrosine  (chloroplast)
   Genes: ATAre_2_4G38760

9. all-trans-nonaprenyl-diphosphate:homogentisate nonaprenyltransferase (decarboxylating); 2.5.1.117 (reversible)
   Diphosphate, Pyrophosphate + 3 H+, proton + 2-Methyl-6-solanyl-1,4-benzoquinol + CO2, carbon dioxide → Homogentisate + all-trans-Nonaprenyl diphosphate  (chloroplast)
   Genes: ATAre_2_3G20720

10. all-trans-nonaprenyl-diphosphate:homogentisate nonaprenyltransferase (decarboxylating); 2.5.1.117
   Homogentisate + all-trans-Nonaprenyl diphosphate → Diphosphate, Pyrophosphate + 3 H+, proton + 2-Methyl-6-solanyl-1,4-benzoquinol + CO2, carbon dioxide  (chloroplast)
   Genes: ATAre_2_3G20720

11. S-adenosyl-L-methionine:2-methyl-6-solanyl-1,4-benzoquinol C3-methyltransferase
   2-Methyl-6-solanyl-1,4-benzoquinol + S-Adenosylmethionine → H+, proton + Plastoquinol-9 + Adenosylhomocysteine  (chloroplast)
   Genes: ATAre_2_3G58120

12. 4-hydroxyphenylpyruvate:oxygen oxidoreductase (hydroxylating,decarboxylating); 1.13.11.27
   O2, oxygen + 3-(4-Hydroxyphenyl)pyruvate → Homogentisate + CO2, carbon dioxide  (chloroplast)
   Genes: At1g06570

Genes: ATAre_2_1G63850, ATAre_2_2G21970, ATAre_2_4G27790, ATAre_2_4G38760, At1g06570, ATAre_2_3G20720, ATAre_2_3G58120

Subsystem: Plastoquinone biosynthesis